Lactobacillus_ruminis (ChildrenGutMicrobialGEMs): Glycerophospholipid metabolism
Organism: Ligilactobacillus ruminis
5 reactions.

- H2O + Glycerophosphoethanolamine ⇌ Glycerol-3-phosphate + Aminoethanol in the cytosol. sn-Glycero-3-phosphoethanolamine glycerophosphohydrolase (EC 3.1.4.2), no gene assigned.
- Glycerol-3-phosphate + NADP ⇌ H+ + NADPH + Glycerone-phosphate in the cytosol. sn-Glycerol-3-phosphate:NADP+ 2-oxidoreductase (EC 1.1.1.261), no gene assigned.
- Glycerol-3-phosphate + NAD ⇌ H+ + NADH + Glycerone-phosphate in the cytosol. sn-Glycerol-3-phosphate:NAD+ 2-oxidoreductase (EC 1.1.1.261), no gene assigned.
- Glycerol-3-phosphate + CTP ⇌ PPi + CDPglycerol in the cytosol. CTP:sn-glycerol-3-phosphate cytidylyltransferase (EC 2.7.7.39), no gene assigned.
- H2O + Glycerophosphocholine → Glycerol-3-phosphate + Choline in the cytosol. sn-Glycero-3-phosphocholine glycerophosphohydrolase (EC 3.1.4.2), no gene assigned.